Alanine, aspartate and glutamate metabolism in Acidovorax sp. Leaf84
Subsystem of Acidovorax_sp__Leaf84_SEED_model (roschlec/phdproject), a genome-scale metabolic model of Acidovorax sp. Leaf84. It holds 19 reactions and 38 genes.
The model file names no subsystems; reactions are grouped by the subsystem or pathway that their identifiers have in BiGG, VMH, KEGG or MetaCyc, so a group may be only a fragment of its pathway.

1. N-Acetyl-L-aspartate amidohydrolase (rxn00345_c0), EC 3.5.1.15
   H2O + N-Acetyl-L-aspartate <=> Acetate + L-Aspartate  (cytosol_0)
   Genes: fig|1736240.5.peg.186 or fig|1736240.5.peg.2202

2. L-Aspartic acid:oxygen oxidoreductase (deaminating) (rxn00262_c0), EC 1.4.3.16, 1.4.3.2
   H2O + O2 + L-Aspartate => NH3 + H2O2 + Oxaloacetate  (cytosol_0)
   Genes: fig|1736240.5.peg.3339

3. L-Aspartate:2-oxoglutarate aminotransferase (rxn00260_c0), EC 2.6.1.1
   2-Oxoglutarate + L-Aspartate <=> L-Glutamate + Oxaloacetate  (cytosol_0)
   Genes: fig|1736240.5.peg.4288 or fig|1736240.5.peg.3783 or fig|1736240.5.peg.2248 or fig|1736240.5.peg.1759 or fig|1736240.5.peg.3918 or fig|1736240.5.peg.4214 or fig|1736240.5.peg.4900 or fig|1736240.5.peg.1942 or fig|1736240.5.peg.408 or fig|1736240.5.peg.2535 or fig|1736240.5.peg.2801 or fig|1736240.5.peg.3405

4. L glutamine D fructose 6 phosphate isomerase deaminating (rxn00555_c0), EC 2.6.1.16
   L-Glutamine + D-fructose-6-phosphate <=> L-Glutamate + D-Glucosamine phosphate  (cytosol_0)
   Genes: fig|1736240.5.peg.1828

5. S 1 pyrroline 5 carboxylate NAD plus oxidoreductase (rxn00503_c0), EC 1.5.1.12
   2 H2O + NAD + 1-Pyrroline-5-carboxylate <=> NADH + L-Glutamate + H+  (cytosol_0)
   Genes: fig|1736240.5.peg.1482

6. L-Glutamate:NAD+ oxidoreductase (deaminating) (rxn00182_c0), EC 1.4.1.2, 1.4.1.3, 1.4.1.4
   H2O + NAD + L-Glutamate <=> NADH + NH3 + 2-Oxoglutarate + H+  (cytosol_0)
   Genes: fig|1736240.5.peg.212

7. 4-Aminobutanoate:2-oxoglutarate aminotransferase (rxn01204_c0), EC 2.6.1.19
   2-Oxoglutarate + GABA <=> L-Glutamate + 4-Oxobutanoate  (cytosol_0)
   Genes: fig|1736240.5.peg.4736

8. L-Glutamate:ammonia ligase (ADP-forming) (rxn00187_c0), EC 6.3.1.2
   ATP + NH3 + L-Glutamate => ADP + Phosphate + L-Glutamine + H+  (cytosol_0)
   Genes: fig|1736240.5.peg.1093

9. L-Glutamine amidohydrolase (rxn00189_c0), EC 3.5.1.2, 3.5.1.38, 6.3.5.4
   H2O + L-Glutamine => NH3 + L-Glutamate  (cytosol_0)
   Genes: fig|1736240.5.peg.4430 or fig|1736240.5.peg.2200

10. L-Glutamate:NADP+ oxidoreductase (deaminating) (rxn00184_c0), EC 1.4.1.3, 1.4.1.4
   H2O + NADP + L-Glutamate <=> NADPH + NH3 + 2-Oxoglutarate + H+  (cytosol_0)
   Genes: fig|1736240.5.peg.5274 or fig|1736240.5.peg.212

11. L-Glutamate:NADP+ oxidoreductase (transaminating) (rxn00085_c0), EC 1.4.1.13
   NADP + 2 L-Glutamate <=> NADPH + 2-Oxoglutarate + L-Glutamine + H+  (cytosol_0)
   Genes: (fig|1736240.5.peg.1196 or fig|1736240.5.peg.1524 or fig|1736240.5.peg.494 or fig|1736240.5.peg.2232 or fig|1736240.5.peg.1521) and fig|1736240.5.peg.2233

12. L glutamate 1 carboxy lyase 4 aminobutanoate forming (rxn00194_c0), EC 4.1.1.15
   L-Glutamate + H+ => CO2 + GABA  (cytosol_0)
   Genes: fig|1736240.5.peg.2001

13. Succinate-semialdehyde:NADP+ oxidoreductase (rxn00509_c0), EC 1.2.1.16, 1.2.1.79
   H2O + NADP + 4-Oxobutanoate => NADPH + Succinate + 2 H+  (cytosol_0)
   Genes: fig|1736240.5.peg.4828

14. Succinate-semialdehyde:NAD+ oxidoreductase (rxn00508_c0), EC 1.2.1.16, 1.2.1.24
   H2O + NAD + 4-Oxobutanoate => NADH + Succinate + 2 H+  (cytosol_0)
   Genes: fig|1736240.5.peg.4828

15. L-Citrulline:L-aspartate ligase (AMP-forming) (rxn01434_c0), EC 6.3.4.5
   ATP + L-Aspartate + Citrulline <=> PPi + AMP + 2 H+ + L-Argininosuccinate  (cytosol_0)
   Genes: fig|1736240.5.peg.1421

16. 2 Nomega L argininosuccinate arginine lyase fumarate forming (rxn00802_c0), EC 4.3.2.1
   L-Argininosuccinate <=> L-Arginine + Fumarate  (cytosol_0)
   Genes: fig|1736240.5.peg.4159 or fig|1736240.5.peg.2978

17. L-Aspartate ammonia-lyase (rxn00347_c0), EC 3.5.1.38, 4.3.1.1
   L-Aspartate <=> NH3 + Fumarate  (cytosol_0)
   Genes: fig|1736240.5.peg.4109

18. Carbon dioxide ammonia ligase ADP forming carbamate phosphorylating (rxn00113_c0), EC 6.3.4.16, 6.3.4.16-
   H2O + 2 ATP + CO2 + NH3 <=> 2 ADP + Phosphate + 3 H+ + Carbamoylphosphate  (cytosol_0)
   Genes: fig|1736240.5.peg.5240

19. L-Asparagine amidohydrolase (rxn00342_c0), EC 3.5.1.1, 3.5.1.38
   H2O + L-Asparagine => NH3 + L-Aspartate  (cytosol_0)
   Genes: fig|1736240.5.peg.3418 or fig|1736240.5.peg.1150